Tyrosine metabolism in Gardnerella vaginalis
Subsystem of 2702.191 (emmamglass/bacterialvaginosis_interactions), a genome-scale metabolic model of Gardnerella vaginalis. It holds 5 reactions and 5 genes.
The model file names no subsystems; reactions are grouped by the subsystem or pathway that their identifiers have in BiGG, VMH, KEGG or MetaCyc, so a group may be only a fragment of its pathway.
Identifiers like nop:Nos7524_1812 are KEGG genes, often of other species, which seem to stand in for this genome's matching genes.

1. 3-(4-Hydroxyphenyl)pyruvate keto-enol-isomerase (rxn02397_c), EC 5.3.2.1
   p-hydroxyphenylpyruvate -> 4-Hydroxy-enol-phenylpyruvate  (cytosol)
   Genes: nop:Nos7524_1812

2. 3,4-Dihydroxyphenylglycolaldehyde Reductase (rxn38318_c), EC 1.1.1.1
   3,4-Dihydroxymandelaldehyde + NADH + H+ <-> 3,4-Dihydroxyphenylethyleneglycol + NAD  (cytosol)
   Genes: gvg:HMPREF0421_20841 or gvg:HMPREF0421_21285

3. 5-Oxopent-3-ene-1,2,5-tricarboxylate carboxy-lyase (rxn03041_c), EC 4.1.1.68
   5-Carboxy-2-oxohept-3-enedioate + H+ -> 2-Hydroxyhepta-2,4-dienedioate + CO2  (cytosol)
   Genes: aad:TC41_0457

4. rxn02885 (rxn02885_c), EC 5.3.2.M1, 5.3.3.-
   2-Oxohept-3-enedioate <-> 2-Hydroxyhepta-2,4-dienedioate  (cytosol)
   Genes: aad:TC41_0457

5. 3,4-Dihydroxy-L-Phenylalanine:Oxygen 4,5-Oxidoreductase (Recyclizing) (rxn01494_c), EC 1.13.11.-, 1.13.11.29
   L-Dopa + O2 -> 4-(L-Alanin-3-yl)-2-hydroxy-cis,cis-muconate 6-semialdehyde + H+  (cytosol)
   Genes: mtv:RVBD_0781

Genes: nop:Nos7524_1812, gvg:HMPREF0421_20841, gvg:HMPREF0421_21285, aad:TC41_0457, mtv:RVBD_0781